Ascorbate and aldarate metabolism in Geobacter sp. (strain FRC-32)
Subsystem of Path2Models BMID000000141124, a genome-scale metabolic model of Geobacter sp. (strain FRC-32). It holds 1 reaction and 1 gene.
The model assigns no subsystems; reactions are grouped by the KEGG pathway of their KEGG reaction, so a group may be only a fragment of its pathway. Arrows are two-way because the pipeline did not curate directions.

1. UDP-glucose:NAD+ 6-oxidoreductase, EC 1.1.1.22
   H2O + UDP-D-glucose(2-) + 2 NAD(+) <=> 3 H(+) + 2 NADH(2-) + UDP-alpha-D-glucuronate(3-)  (intracellular)
   Genes: Geob_2929